Nucleotide Metabolism in an organism or community that the file does not name
Subsystem of SRR9275336.asm1 (Gibbons-Lab/2021_microbiome_course_data), a genome-scale metabolic model of an organism or community that the file does not name. It holds 13 reactions and 14 genes.
The model file names no subsystems; reactions are grouped by the subsystem or pathway that their identifiers have in BiGG, VMH, KEGG or MetaCyc, so a group may be only a fragment of its pathway.

1. Adenylate kinase (Inorganic triphosphate) (ADK2), EC 2.7.4.3
   AMP + Inorganic triphosphate <=> ADP + Diphosphate  (cytosol)
   Genes: k141_34_29

2. Adenylate kinase (Inorganic triphosphate) (ADK2_1)
   AMP + Inorganic triphosphate <=> ADP + Diphosphate  (cytosol)
   Genes: k141_34_29

3. ADPribose diphosphatase (ADPRDP_1)
   ADPribose + H2O => AMP + Alpha-D-Ribose 5-phosphate + 2 H+  (cytosol)
   Genes: k141_41_27

4. NCAIR synthetase and NCAIR mutase (AIRC4)
   5-amino-1-(5-phospho-D-ribosyl)imidazole + ATP + Bicarbonate => 5-amino-1-(5-phospho-D-ribosyl)imidazole-4-carboxylate + ADP + H+ + Phosphate  (cytosol)
   Genes: k141_66_42 and k141_66_43

5. Aspartate carbamoyltransferase (ASPCT_2)
   L-Aspartate + Carbamoyl phosphate => N-Carbamoyl-L-aspartate + H+ + Phosphate  (cytosol)
   Genes: k141_82_42

6. ATP pyridoxal 5'-phosphotransferase (ATPX5P)
   ATP + Pyridoxamine => ADP + Pyridoxamine 5'-phosphate + H+  (cytosol)
   Genes: k141_95_19

7. DTTP cytidine 5'-phosphotransferase (CDDTPP)
   Cytidine + DTTP <=> CMP + DTDP + H+  (cytosol)

8. NAD kinase dTTP (NADKd)
   DTTP + NAD+ <=> DTDP + NADP+ + H+  (cytosol)
   Genes: k141_66_129

9. CTP synthase  NH3 (CTPS1), EC 6.3.4.2
   ATP + Ammonium + UTP => ADP + CTP + 2 H+ + Phosphate  (cytosol)
   Genes: k141_81_79

10. Dihydoorotic acid dehydrogenase NAD (DHORD6)
   (S)-Dihydroorotate + NAD+ => H+ + NADH + Orotate  (cytosol)
   Genes: k141_82_37 and k141_82_38

11. Glutamyl-tRNA synthetase (GLUTRS_3)
   ATP + L-Glutamate + TRNA (Glu) => AMP + L-Glutamyl-tRNA(Glu) + Diphosphate  (cytosol)
   Genes: k141_49_39

12. 5-Methylcytosine aminohydrolase (MCSNAH), EC 3.5.4.1
   5-Methylcytosine + H2O + H+ => Ammonium + Thymine  (cytosol)
   Genes: k141_75_46 or k141_95_120

13. ITP cytidine 5'-phosphotransferase (UUPP)
   Cytidine + ITP => CMP + IDP + H+  (cytosol)
   Genes: k141_60_72